De Novo Triacylglycerol Biosynthesis TG(22:0/i-14:0/i-21:0) (SMP0106311, PW107352)

Organism: Rattus norvegicus
Category: Metabolic

Reactions and transport
1. NADH + Dihydroxyacetone phosphate + Hydrogen Ion => NAD + Glycerol 3-phosphate; catalyst: Glycerol-3-phosphate dehydrogenase [NAD(+)], cytoplasmic (Gpd1l)
2. Docosanoyl-CoA + Glycerol 3-phosphate => Coenzyme A + LPA(22:0/0:0); catalyst: Glycerol-3-phosphate acyltransferase 2, mitochondrial (Gpat2)
3. Transport: LPA(22:0/0:0) [Mitochondrial Outer Membrane] => LPA(22:0/0:0) [Endoplasmic Reticulum Membrane]
4. Isotetradecanoyl-CoA + LPA(22:0/0:0) => Coenzyme A + PA(22:0/i-14:0); catalyst: 1-acylglycerol-3-phosphate O-acyltransferase 1
5. Water + PA(22:0/i-14:0) => DG(22:0/i-14:0/0:0) + Phosphate; catalyst: Lipin 2
6. Isoheneicosanoyl-CoA + DG(22:0/i-14:0/0:0) => Coenzyme A + TG(22:0/i-14:0/i-21:0); catalyst: Diacylglycerol O-acyltransferase (Dgat1)

Linked pathways
Glycolysis via Dihydroxyacetone phosphate

Proteins
Glycerol-3-phosphate dehydrogenase [NAD(+)] (Gpd1l, D3ZAP9); Glycerol-3-phosphate acyltransferase 2, mitochondrial (Gpat2, D3ZI76); 1-acylglycerol-3-phosphate O-acyltransferase 1; Lipin 2; Diacylglycerol O-acyltransferase 1 (Dgat1, Q9ERM3)

Metabolites
Coenzyme A; DG(22:0/i-14:0/0:0); Dihydroxyacetone phosphate; Docosanoyl-CoA; Glycerol 3-phosphate; Hydrogen Ion; Isoheneicosanoyl-CoA; Isotetradecanoyl-CoA; LPA(22:0/0:0); NAD; NADH; PA(22:0/i-14:0); Phosphate; TG(22:0/i-14:0/i-21:0); Water

Description
A triglyceride (TG, triacylglycerol, TAG, or triacylglyceride) is an ester derived from glycerol and three fatty acids. Triglycerides are the main constituents of body fat in humans and other animals, as well as vegetable fat. They are also present in the blood to enable the bidirectional transference of adipose fat and blood glucose from the liver, and are a major component of human skin oils (Wikipedia). De novo biosynthesis of triglycerides is also known as the phosphatidic acid pathway, and it is mainly associated with the liver and adipose tissue. All membrane-localized enzymes are coloured dark green in the image. First, dihydroxyacetone phosphate (or glycerone phosphate) from glycolysis is used by the cytosolic enzyme glycerol-3-phosphate dehydrogenase [NAD(+)] to synthesize sn-glycerol 3-phosphate. Second, the mitochondrial outer membrane enzyme glycerol-3-phosphate acyltransferase esterifies an acyl-group to the sn-1 position of sn-glycerol 3-phosphate to form 1-acyl-sn-glycerol 3-phosphate (lysophosphatidic acid or LPA). The next three steps are localized to the endoplasmic reticulum membrane. The enzyme 1-acyl-sn-glycerol-3-phosphate acyltransferase converts LPA into phosphatidic acid (1,2-diacyl-sn-glycerol 3-phosphate) by esterifying an acyl-group to the sn-2 position of the glycerol backbone. Next, magnesium-dependent phosphatidate phosphatase catalyzes the conversion of phosphatidic acid into diacylglycerol. Last, the enzyme diacylglycerol O-acyltransferase synthesizes triacylglycerol from diacylglycerol and a fatty acyl-CoA.